Pool reactions in Homo sapiens
Subsystem of ecModel_batch (SysBioChalmers/EnzymeConstrained_humanModels), a genome-scale metabolic model of Homo sapiens. It holds 19 reactions and 12 genes.

reaction | equation | compartment | EC | gene rule | PMID
HMR_0561 | 0.0001 1-acylglycerol-3P-10,13,16,19-doco + 0.0001 1-acylglycerol-3P-10,13,16-docosa + 0.0001 1-acylglycerol-3P-10-heptade + 0.0001 1-acylglycerol-3P-11,14,17-eico + 0.0001 1-acylglycerol-3P-11,14-eicosa + 0.0001 1-acylglycerol-3P-11-docose + 0.0001 1-acylglycerol-3P-11-eico + 0.0001 1-acylglycerol-3P-12,15,18,21-tetra + 0.0001 1-acylglycerol-3P-13,16,19-doco + 0.0001 1-acylglycerol-3P-13,16-docosa + 0.0001 1-acylglycerol-3P-13-docose + 0.0001 1-acylglycerol-3P-13-eicose + 0.0001 1-acylglycerol-3P-13-octade + 0.0001 1-acylglycerol-3P-15-tetra + 0.0081 1-acylglycerol-3P-4,7,10,13,16,19-doco + 0.0016 1-acylglycerol-3P-4,7,10,13,16-docosa + 0.0003 1-acylglycerol-3P-5,8,11,14,17-eico + 0.0001 1-acylglycerol-3P-5,8,11-eico + 0.0001 1-acylglycerol-3P-5-tetrade + 0.0001 1-acylglycerol-3P-6,9,12,15,18,21-tetra + 0.0001 1-acylglycerol-3P-6,9,12,15,18-tetraco + 0.0025 1-acylglycerol-3P-6,9,12,15-octa + 0.0001 1-acylglycerol-3P-6,9-octa + 0.0018 1-acylglycerol-3P-7,10,13,16,19-docosa + 0.0032 1-acylglycerol-3P-7,10,13,16-docosa + 0.0229 1-acylglycerol-3P-7-hexade + 0.0001 1-acylglycerol-3P-7-octade + 0.0001 1-acylglycerol-3P-7-tetrade + 0.0001 1-acylglycerol-3P-8,11,14,17-eico + 0.0001 1-acylglycerol-3P-8,11-eico + 0.0001 1-acylglycerol-3P-9,12,15,18,21-tetra + 0.0001 1-acylglycerol-3P-9,12,15,18-tetraco + 0.0001 1-acylglycerol-3P-9-eicose + 0.0001 1-acylglycerol-3P-9-heptade + 0.0001 1-acylglycerol-3P-9-octade + 0.0001 1-acylglycerol-3P-9-tetrade + 0.0521 1-acylglycerol-3P-arach + 0.0217 1-acylglycerol-3P-cis-vac + 0.0023 1-acylglycerol-3P-dihomo-gamma + 0.0001 1-acylglycerol-3P-docosa + 0.0001 1-acylglycerol-3P-eico + 0.003 1-acylglycerol-3P-gamma-lin + 0.0001 1-acylglycerol-3P-heneico + 0.0001 1-acylglycerol-3P-heptade + 0.0001 1-acylglycerol-3P-hexacosa + 0.0001 1-acylglycerol-3P-hexecose + 0.0001 1-acylglycerol-3P-laur + 0.281 1-acylglycerol-3P-lin + 0.0119 1-acylglycerol-3P-linolen + 0.0024 1-acylglycerol-3P-myrist + 0.0001 1-acylglycerol-3P-nanode + 0.4226 1-acylglycerol-3P-ol + 0.12 1-acylglycerol-3P-palm + 0.0001 1-acylglycerol-3P-palmn + 0.0001 1-acylglycerol-3P-pentade + 0.0384 1-acylglycerol-3P-stea + 0.0001 1-acylglycerol-3P-tetraco + 0.0001 1-acylglycerol-3P-trico + 0.0001 1-acylglycerol-3P-tridec => 1-acylglycerol-3P-bile-PC pool | cytosol | - | - | -
HMR_5238 | LDL remnant => 25 2-lysolecithin pool + apoB100 + 110 CDP-diacylglycerol-LD-PI pool + 220 H+ + 425 PC-LD pool + 30 PE-LD pool + 160 SM pool | lysosome | - | - | -
HMR_5243 | VLDL remnant => 165 2-lysolecithin pool + apoB100 + 7 apoE + 500 cholesterol + 1645 cholesterol-ester pool + H+ + 2165 PC-LD pool + 185 PE-LD pool + PI pool + 755 SM pool | lysosome | - | - | -
cholesterol-ester pool formation and breakdown | cholesterol-ester pool => 0.0004 cholesterol-ester-10,13,16,19-docosa + 0.0004 cholesterol-ester-10,13,16-docosa + 0.0004 cholesterol-ester-10-hepta + 0.0004 cholesterol-ester-11,14,17-eico + 0.0004 cholesterol-ester-11,14-eicosa + 0.0004 cholesterol-ester-11-docose + 0.0004 cholesterol-ester-11-eico + 0.0004 cholesterol-ester-12,15,18,21-tetracosa + 0.0004 cholesterol-ester-13,16,19-doco + 0.0004 cholesterol-ester-13,16-docosa + 0.0004 cholesterol-ester-13-docose + 0.0004 cholesterol-ester-13-eicose + 0.0004 cholesterol-ester-13-octade + 0.0004 cholesterol-ester-15-tetra + 0.0278 cholesterol-ester-4,7,10,13,16,19-doco + 0.0038 cholesterol-ester-4,7,10,13,16-docosa + 0.0116 cholesterol-ester-5,8,11,14,17-eico + 0.0004 cholesterol-ester-5,8,11-eico + 0.0004 cholesterol-ester-5-tetra + 0.0004 cholesterol-ester-6,9,12,15,18,21-tetra + 0.0004 cholesterol-ester-6,9,12,15,18-tetraco + 0.0025 cholesterol-ester-6,9,12,15-octa + 0.0004 cholesterol-ester-6,9-octa + 0.0059 cholesterol-ester-7,10,13,16,19-docosa + 0.0014 cholesterol-ester-7,10,13,16-docosa + 0.0004 cholesterol-ester-7-hexa + 0.0004 cholesterol-ester-7-octade + 0.0004 cholesterol-ester-7-tetrade + 0.0115 cholesterol-ester-8,11,14,17-eico + 0.0004 cholesterol-ester-8,11-eico + 0.0004 cholesterol-ester-9,12,15,18,21-tetra + 0.0004 cholesterol-ester-9,12,15,18-tetraco + 0.0004 cholesterol-ester-9-eicose + 0.0004 cholesterol-ester-9-heptade + 0.0004 cholesterol-ester-9-octa + 0.0004 cholesterol-ester-9-tetrade + 0.1083 cholesterol-ester-arach + 0.025 cholesterol-ester-cis-vac + 0.0215 cholesterol-ester-dihomo-gamma + 0.0004 cholesterol-ester-docosa + 0.0004 cholesterol-ester-eico + 0.0029 cholesterol-ester-gamma-lin + 0.0004 cholesterol-ester-heneico + 0.0004 cholesterol-ester-hepta + 0.0004 cholesterol-ester-hexacosa + 0.0004 cholesterol-ester-hexecose + 0.0004 cholesterol-ester-laur + 0.1915 cholesterol-ester-lin + 0.0084 cholesterol-ester-linolen + 0.0133 cholesterol-ester-myrist + 0.0004 cholesterol-ester-nanode + 0.1545 cholesterol-ester-ol + 0.222 cholesterol-ester-palm + 0.0219 cholesterol-ester-palmn + 0.0004 cholesterol-ester-penta + 0.1498 cholesterol-ester-stea + 0.0004 cholesterol-ester-tetraco + 0.0004 cholesterol-ester-trico + 0.0004 cholesterol-ester-tridec | lysosome | - | - | -
cholesterol-ester pool formation and breakdown (reversible) | 0.0004 cholesterol-ester-10,13,16,19-docosa + 0.0004 cholesterol-ester-10,13,16-docosa + 0.0004 cholesterol-ester-10-hepta + 0.0004 cholesterol-ester-11,14,17-eico + 0.0004 cholesterol-ester-11,14-eicosa + 0.0004 cholesterol-ester-11-docose + 0.0004 cholesterol-ester-11-eico + 0.0004 cholesterol-ester-12,15,18,21-tetracosa + 0.0004 cholesterol-ester-13,16,19-doco + 0.0004 cholesterol-ester-13,16-docosa + 0.0004 cholesterol-ester-13-docose + 0.0004 cholesterol-ester-13-eicose + 0.0004 cholesterol-ester-13-octade + 0.0004 cholesterol-ester-15-tetra + 0.0278 cholesterol-ester-4,7,10,13,16,19-doco + 0.0038 cholesterol-ester-4,7,10,13,16-docosa + 0.0116 cholesterol-ester-5,8,11,14,17-eico + 0.0004 cholesterol-ester-5,8,11-eico + 0.0004 cholesterol-ester-5-tetra + 0.0004 cholesterol-ester-6,9,12,15,18,21-tetra + 0.0004 cholesterol-ester-6,9,12,15,18-tetraco + 0.0025 cholesterol-ester-6,9,12,15-octa + 0.0004 cholesterol-ester-6,9-octa + 0.0059 cholesterol-ester-7,10,13,16,19-docosa + 0.0014 cholesterol-ester-7,10,13,16-docosa + 0.0004 cholesterol-ester-7-hexa + 0.0004 cholesterol-ester-7-octade + 0.0004 cholesterol-ester-7-tetrade + 0.0115 cholesterol-ester-8,11,14,17-eico + 0.0004 cholesterol-ester-8,11-eico + 0.0004 cholesterol-ester-9,12,15,18,21-tetra + 0.0004 cholesterol-ester-9,12,15,18-tetraco + 0.0004 cholesterol-ester-9-eicose + 0.0004 cholesterol-ester-9-heptade + 0.0004 cholesterol-ester-9-octa + 0.0004 cholesterol-ester-9-tetrade + 0.1083 cholesterol-ester-arach + 0.025 cholesterol-ester-cis-vac + 0.0215 cholesterol-ester-dihomo-gamma + 0.0004 cholesterol-ester-docosa + 0.0004 cholesterol-ester-eico + 0.0029 cholesterol-ester-gamma-lin + 0.0004 cholesterol-ester-heneico + 0.0004 cholesterol-ester-hepta + 0.0004 cholesterol-ester-hexacosa + 0.0004 cholesterol-ester-hexecose + 0.0004 cholesterol-ester-laur + 0.1915 cholesterol-ester-lin + 0.0084 cholesterol-ester-linolen + 0.0133 cholesterol-ester-myrist + 0.0004 cholesterol-ester-nanode + 0.1545 cholesterol-ester-ol + 0.222 cholesterol-ester-palm + 0.0219 cholesterol-ester-palmn + 0.0004 cholesterol-ester-penta + 0.1498 cholesterol-ester-stea + 0.0004 cholesterol-ester-tetraco + 0.0004 cholesterol-ester-trico + 0.0004 cholesterol-ester-tridec => cholesterol-ester pool | lysosome | - | - | -
(arm) | 1-acylglycerol-VLDL pool + H2O => pmet_HMR_0010 | cytosol | - | MGLL or ABHD12 or ABHD6 | -
(No1) | 0.00024582 prot_Q99685 [extracellular] + pmet_HMR_0010 [cytosol] => glycerol [cytosol] + fatty acid-VLDL pool [cytosol] | several | - | MGLL | -
(No2) | 0.00024582 prot_Q8N2K0 [extracellular] + pmet_HMR_0010 [cytosol] => glycerol [cytosol] + fatty acid-VLDL pool [cytosol] | several | - | ABHD12 | -
(No3) | 0.00024582 prot_Q9BV23 [extracellular] + pmet_HMR_0010 [cytosol] => glycerol [cytosol] + fatty acid-VLDL pool [cytosol] | several | - | ABHD6 | -
HMR_0553 | 0.0001 (10Z)-heptadecenoyl-CoA + 0.0001 (11Z)-docosenoyl-CoA + 0.0001 (11Z)-eicosenoyl-CoA + 0.0001 (11Z,14Z)-eicosadienoyl-CoA + 0.0001 (11Z,14Z,17Z)-eicosatrienoyl-CoA + 0.0001 (13Z)-docosenoyl-CoA + 0.0001 (13Z)-eicosenoyl-CoA + 0.0001 (13Z)-octadecenoyl-CoA + 0.0001 (13Z,16Z)-docosadienoyl-CoA + 0.0001 (15Z)-tetracosenoyl-CoA + 0.0016 (4Z,7Z,10Z,13Z,16Z)-docosapentaenoyl-CoA + 0.0081 (4Z,7Z,10Z,13Z,16Z,19Z)-docosahexaenoyl-CoA + 0.0001 (5Z,8Z,11Z)-eicosatrienoyl-CoA + 0.0003 (5Z,8Z,11Z,14Z,17Z)-eicosapentaenoyl-CoA + 0.0001 (6Z,9Z)-octadecadienoyl-CoA + 0.0025 (6Z,9Z,12Z,15Z)-octadecatetraenoyl-CoA + 0.0001 (6Z,9Z,12Z,15Z,18Z)-tetracosapentaenoyl-CoA + 0.0001 (6Z,9Z,12Z,15Z,18Z,21Z)-tetracosahexaenoyl-CoA + 0.0001 (7Z)-octadecenoyl-CoA + 0.0001 (7Z)-tetradecenoyl-CoA + 0.0032 (7Z,10Z,13Z,16Z)-docosatetraenoyl-CoA + 0.0018 (7Z,10Z,13Z,16Z,19Z)-docosapentaenoyl-CoA + 0.0001 (8Z,11Z)-eicosadienoyl-CoA + 0.0001 (8Z,11Z,14Z,17Z)-eicosatetraenoyl-CoA + 0.0001 (9E)-octadecenoyl-CoA + 0.0001 (9E)-tetradecenoyl-CoA + 0.0001 (9Z,12Z,15Z,18Z)-tetracosatetraenoyl-CoA + 0.0001 (9Z,12Z,15Z,18Z,21Z)-tetracosapentaenoyl-CoA + 0.0001 10,13,16,19-docosatetraenoyl-CoA + 0.0001 10,13,16-docosatrienoyl-CoA + 0.0001 12,15,18,21-tetracosatetraenoyl-CoA + 0.0001 13,16,19-docosatrienoyl-CoA + 0.0001 5-tetradecenoyl-CoA + 0.0229 7-hexadecenoyl-CoA + 0.0001 9-eicosenoyl-CoA + 0.0001 9-heptadecenoyl-CoA + 0.0521 arachidonyl-CoA + 0.0217 cis-vaccenoyl-CoA + 0.0023 dihomo-gamma-linolenoyl-CoA + 0.0001 docosanoyl-CoA + 0.0001 eicosanoyl-CoA + 0.003 gamma-linolenoyl-CoA + 0.0001 heneicosanoyl-CoA + 0.0001 heptadecanoyl-CoA + 0.0001 hexacosanoyl-CoA + 0.0001 hexacosenoyl-CoA + 0.0001 lauroyl-CoA + 0.0119 linolenoyl-CoA + 0.281 linoleoyl-CoA + 0.0024 myristoyl-CoA + 0.0001 nonadecanoyl-CoA + 0.4226 oleoyl-CoA + 0.0001 palmitoleoyl-CoA + 0.12 palmitoyl-CoA + 0.0001 pentadecanoyl-CoA + 0.0384 stearoyl-CoA + 0.0001 tetracosanoyl-CoA + 0.0001 tricosanoyl-CoA + 0.0001 tridecanoyl-CoA => acyl-CoA-bile-PC pool | cytosol | - | - | -
HMR_0031 | 0.19 1,2-diacylglycerol-LD-TAG pool + 0.0014 1-acyl-PE pool + 0.0024 1-radyl-2-acyl-sn-glycero-3-phosphocholine + 0.0006 2-lysolecithin pool + 0.005 cholesterol + 0.34 cholesterol-ester pool + 0.0008 O-1-alk-1-enyl-2-acyl-sn-glycero-3-phosphoethanolamine + 0.0092 PC-LD pool + 0.0034 PE-LD pool + 0.0016 PI pool + 0.0002 PS-LD pool + 0.0004 SM pool + 0.44 TAG-LD pool + 0.005 fatty acid pool => lipid droplet | cytosol | - | PLIN3 or PLIN2 or BSCL2 or FITM2 | -
(arm) | lipid droplet => pmet_HMR_0032 | cytosol | - | PRKACA or PRKACB or PPP1CA or PPP1CC or PPP1CB | -
(No1) | 0.00050186 prot_P17612 [extracellular] + pmet_HMR_0032 [cytosol] => 0.19 1,2-diacylglycerol-LD-TAG pool [cytosol] + 0.0014 1-acyl-PE pool [cytosol] + 0.0024 1-radyl-2-acyl-sn-glycero-3-phosphocholine [cytosol] + 0.0006 2-lysolecithin pool [cytosol] + 0.005 cholesterol [cytosol] + 0.34 cholesterol-ester pool [cytosol] + 0.0008 O-1-alk-1-enyl-2-acyl-sn-glycero-3-phosphoethanolamine [cytosol] + 0.0092 PC-LD pool [cytosol] + 0.0034 PE-LD pool [cytosol] + 0.0016 PI pool [cytosol] + 0.0002 PS-LD pool [cytosol] + 0.0004 SM pool [cytosol] + 0.44 TAG-LD pool [cytosol] + 0.005 fatty acid pool [cytosol] | several | - | PRKACA | -
(No2) | 0.00050186 prot_P22694 [extracellular] + pmet_HMR_0032 [cytosol] => 0.19 1,2-diacylglycerol-LD-TAG pool [cytosol] + 0.0014 1-acyl-PE pool [cytosol] + 0.0024 1-radyl-2-acyl-sn-glycero-3-phosphocholine [cytosol] + 0.0006 2-lysolecithin pool [cytosol] + 0.005 cholesterol [cytosol] + 0.34 cholesterol-ester pool [cytosol] + 0.0008 O-1-alk-1-enyl-2-acyl-sn-glycero-3-phosphoethanolamine [cytosol] + 0.0092 PC-LD pool [cytosol] + 0.0034 PE-LD pool [cytosol] + 0.0016 PI pool [cytosol] + 0.0002 PS-LD pool [cytosol] + 0.0004 SM pool [cytosol] + 0.44 TAG-LD pool [cytosol] + 0.005 fatty acid pool [cytosol] | several | - | PRKACB | -
(No3) | 1.634e-06 prot_P62136 [extracellular] + pmet_HMR_0032 [cytosol] => 0.19 1,2-diacylglycerol-LD-TAG pool [cytosol] + 0.0014 1-acyl-PE pool [cytosol] + 0.0024 1-radyl-2-acyl-sn-glycero-3-phosphocholine [cytosol] + 0.0006 2-lysolecithin pool [cytosol] + 0.005 cholesterol [cytosol] + 0.34 cholesterol-ester pool [cytosol] + 0.0008 O-1-alk-1-enyl-2-acyl-sn-glycero-3-phosphoethanolamine [cytosol] + 0.0092 PC-LD pool [cytosol] + 0.0034 PE-LD pool [cytosol] + 0.0016 PI pool [cytosol] + 0.0002 PS-LD pool [cytosol] + 0.0004 SM pool [cytosol] + 0.44 TAG-LD pool [cytosol] + 0.005 fatty acid pool [cytosol] | several | - | PPP1CA | -
(No4) | 1.634e-06 prot_P36873 [extracellular] + pmet_HMR_0032 [cytosol] => 0.19 1,2-diacylglycerol-LD-TAG pool [cytosol] + 0.0014 1-acyl-PE pool [cytosol] + 0.0024 1-radyl-2-acyl-sn-glycero-3-phosphocholine [cytosol] + 0.0006 2-lysolecithin pool [cytosol] + 0.005 cholesterol [cytosol] + 0.34 cholesterol-ester pool [cytosol] + 0.0008 O-1-alk-1-enyl-2-acyl-sn-glycero-3-phosphoethanolamine [cytosol] + 0.0092 PC-LD pool [cytosol] + 0.0034 PE-LD pool [cytosol] + 0.0016 PI pool [cytosol] + 0.0002 PS-LD pool [cytosol] + 0.0004 SM pool [cytosol] + 0.44 TAG-LD pool [cytosol] + 0.005 fatty acid pool [cytosol] | several | - | PPP1CC | -
(No5) | 1.634e-06 prot_P62140 [extracellular] + pmet_HMR_0032 [cytosol] => 0.19 1,2-diacylglycerol-LD-TAG pool [cytosol] + 0.0014 1-acyl-PE pool [cytosol] + 0.0024 1-radyl-2-acyl-sn-glycero-3-phosphocholine [cytosol] + 0.0006 2-lysolecithin pool [cytosol] + 0.005 cholesterol [cytosol] + 0.34 cholesterol-ester pool [cytosol] + 0.0008 O-1-alk-1-enyl-2-acyl-sn-glycero-3-phosphoethanolamine [cytosol] + 0.0092 PC-LD pool [cytosol] + 0.0034 PE-LD pool [cytosol] + 0.0016 PI pool [cytosol] + 0.0002 PS-LD pool [cytosol] + 0.0004 SM pool [cytosol] + 0.44 TAG-LD pool [cytosol] + 0.005 fatty acid pool [cytosol] | several | - | PPP1CB | -
acyl-CoA pool formation and breakdown | acyl-CoA pool => 0.0004 (10Z)-heptadecenoyl-CoA + 0.0004 (11Z)-docosenoyl-CoA + 0.0004 (11Z)-eicosenoyl-CoA + 0.0004 (11Z,14Z)-eicosadienoyl-CoA + 0.0004 (11Z,14Z,17Z)-eicosatrienoyl-CoA + 0.0004 (13Z)-docosenoyl-CoA + 0.0004 (13Z)-eicosenoyl-CoA + 0.0004 (13Z)-octadecenoyl-CoA + 0.0004 (13Z,16Z)-docosadienoyl-CoA + 0.0004 (15Z)-tetracosenoyl-CoA + 0.0038 (4Z,7Z,10Z,13Z,16Z)-docosapentaenoyl-CoA + 0.0278 (4Z,7Z,10Z,13Z,16Z,19Z)-docosahexaenoyl-CoA + 0.0004 (5Z,8Z,11Z)-eicosatrienoyl-CoA + 0.0116 (5Z,8Z,11Z,14Z,17Z)-eicosapentaenoyl-CoA + 0.0004 (6Z,9Z)-octadecadienoyl-CoA + 0.0025 (6Z,9Z,12Z,15Z)-octadecatetraenoyl-CoA + 0.0004 (6Z,9Z,12Z,15Z,18Z)-tetracosapentaenoyl-CoA + 0.0004 (6Z,9Z,12Z,15Z,18Z,21Z)-tetracosahexaenoyl-CoA + 0.0004 (7Z)-octadecenoyl-CoA + 0.0004 (7Z)-tetradecenoyl-CoA + 0.0014 (7Z,10Z,13Z,16Z)-docosatetraenoyl-CoA + 0.0059 (7Z,10Z,13Z,16Z,19Z)-docosapentaenoyl-CoA + 0.0004 (8Z,11Z)-eicosadienoyl-CoA + 0.0115 (8Z,11Z,14Z,17Z)-eicosatetraenoyl-CoA + 0.0004 (9E)-octadecenoyl-CoA + 0.0004 (9E)-tetradecenoyl-CoA + 0.0004 (9Z,12Z,15Z,18Z)-tetracosatetraenoyl-CoA + 0.0004 (9Z,12Z,15Z,18Z,21Z)-tetracosapentaenoyl-CoA + 0.0004 10,13,16,19-docosatetraenoyl-CoA + 0.0004 10,13,16-docosatrienoyl-CoA + 0.0004 12,15,18,21-tetracosatetraenoyl-CoA + 0.0004 13,16,19-docosatrienoyl-CoA + 0.0004 5-tetradecenoyl-CoA + 0.0004 7-hexadecenoyl-CoA + 0.0004 9-eicosenoyl-CoA + 0.0004 9-heptadecenoyl-CoA + 0.1083 arachidonyl-CoA + 0.025 cis-vaccenoyl-CoA + 0.0215 dihomo-gamma-linolenoyl-CoA + 0.0004 docosanoyl-CoA + 0.0004 eicosanoyl-CoA + 0.0029 gamma-linolenoyl-CoA + 0.0004 heneicosanoyl-CoA + 0.0004 heptadecanoyl-CoA + 0.0004 hexacosanoyl-CoA + 0.0004 hexacosenoyl-CoA + 0.0004 lauroyl-CoA + 0.0084 linolenoyl-CoA + 0.1915 linoleoyl-CoA + 0.0133 myristoyl-CoA + 0.0004 nonadecanoyl-CoA + 0.1545 oleoyl-CoA + 0.0219 palmitoleoyl-CoA + 0.222 palmitoyl-CoA + 0.0004 pentadecanoyl-CoA + 0.1498 stearoyl-CoA + 0.0004 tetracosanoyl-CoA + 0.0004 tricosanoyl-CoA + 0.0004 tridecanoyl-CoA | cytosol | - | - | -
acyl-CoA pool formation and breakdown (reversible) | 0.0004 (10Z)-heptadecenoyl-CoA + 0.0004 (11Z)-docosenoyl-CoA + 0.0004 (11Z)-eicosenoyl-CoA + 0.0004 (11Z,14Z)-eicosadienoyl-CoA + 0.0004 (11Z,14Z,17Z)-eicosatrienoyl-CoA + 0.0004 (13Z)-docosenoyl-CoA + 0.0004 (13Z)-eicosenoyl-CoA + 0.0004 (13Z)-octadecenoyl-CoA + 0.0004 (13Z,16Z)-docosadienoyl-CoA + 0.0004 (15Z)-tetracosenoyl-CoA + 0.0038 (4Z,7Z,10Z,13Z,16Z)-docosapentaenoyl-CoA + 0.0278 (4Z,7Z,10Z,13Z,16Z,19Z)-docosahexaenoyl-CoA + 0.0004 (5Z,8Z,11Z)-eicosatrienoyl-CoA + 0.0116 (5Z,8Z,11Z,14Z,17Z)-eicosapentaenoyl-CoA + 0.0004 (6Z,9Z)-octadecadienoyl-CoA + 0.0025 (6Z,9Z,12Z,15Z)-octadecatetraenoyl-CoA + 0.0004 (6Z,9Z,12Z,15Z,18Z)-tetracosapentaenoyl-CoA + 0.0004 (6Z,9Z,12Z,15Z,18Z,21Z)-tetracosahexaenoyl-CoA + 0.0004 (7Z)-octadecenoyl-CoA + 0.0004 (7Z)-tetradecenoyl-CoA + 0.0014 (7Z,10Z,13Z,16Z)-docosatetraenoyl-CoA + 0.0059 (7Z,10Z,13Z,16Z,19Z)-docosapentaenoyl-CoA + 0.0004 (8Z,11Z)-eicosadienoyl-CoA + 0.0115 (8Z,11Z,14Z,17Z)-eicosatetraenoyl-CoA + 0.0004 (9E)-octadecenoyl-CoA + 0.0004 (9E)-tetradecenoyl-CoA + 0.0004 (9Z,12Z,15Z,18Z)-tetracosatetraenoyl-CoA + 0.0004 (9Z,12Z,15Z,18Z,21Z)-tetracosapentaenoyl-CoA + 0.0004 10,13,16,19-docosatetraenoyl-CoA + 0.0004 10,13,16-docosatrienoyl-CoA + 0.0004 12,15,18,21-tetracosatetraenoyl-CoA + 0.0004 13,16,19-docosatrienoyl-CoA + 0.0004 5-tetradecenoyl-CoA + 0.0004 7-hexadecenoyl-CoA + 0.0004 9-eicosenoyl-CoA + 0.0004 9-heptadecenoyl-CoA + 0.1083 arachidonyl-CoA + 0.025 cis-vaccenoyl-CoA + 0.0215 dihomo-gamma-linolenoyl-CoA + 0.0004 docosanoyl-CoA + 0.0004 eicosanoyl-CoA + 0.0029 gamma-linolenoyl-CoA + 0.0004 heneicosanoyl-CoA + 0.0004 heptadecanoyl-CoA + 0.0004 hexacosanoyl-CoA + 0.0004 hexacosenoyl-CoA + 0.0004 lauroyl-CoA + 0.0084 linolenoyl-CoA + 0.1915 linoleoyl-CoA + 0.0133 myristoyl-CoA + 0.0004 nonadecanoyl-CoA + 0.1545 oleoyl-CoA + 0.0219 palmitoleoyl-CoA + 0.222 palmitoyl-CoA + 0.0004 pentadecanoyl-CoA + 0.1498 stearoyl-CoA + 0.0004 tetracosanoyl-CoA + 0.0004 tricosanoyl-CoA + 0.0004 tridecanoyl-CoA => acyl-CoA pool | cytosol | - | - | -

Genes: PLIN3, PLIN2, BSCL2, FITM2, MGLL, ABHD12, ABHD6, PRKACA, PRKACB, PPP1CA, PPP1CC, PPP1CB